Weissella_confusa_MAG_01_testmultiplegenomes (TheMEMOLab/SalmonMicrobialGenomeAtlas_SMGA): Urea cycle
Organism: Weissella confusa
3 reactions and 2 genes.

- N(2)-acetyl-L-ornithine + H2O <-> Acetate + Ornithine in the cytosol. Acetylornithine deacetylase, reversible, encoded by Weissella_confusa_MAG_01__testmultiplegenomes.RAST.CDS.1232.
- Carbamoyl phosphate + Ornithine <-> L-citrulline + H+ + phosphate in the cytosol. ornithine carbamoyltransferase (EC 2.1.3.3), encoded by Weissella_confusa_MAG_01__testmultiplegenomes.RAST.CDS.569.
- L-Glutamate 5-semialdehyde -> 1-Pyrroline-5-carboxylate + H2O + H+ in the cytosol. L-Glutamate 5-Semialdehyde Dehydratase (Spontaneous), no gene assigned.